One subsystem of Methylacidiphylum fumariolicum Pic - GEMv1.0.2 (cristalzucsd/Methylacidiphilum_fumariolicum), a genome-scale metabolic model of an organism or community that the file does not name: 23 reactions and 10 genes.
The model file names no subsystems; reactions are grouped by the subsystem or pathway that their identifiers have in BiGG, VMH, KEGG or MetaCyc, so a group may be only a fragment of its pathway.

1. Glycerol-3-phosphate dehydrogenase (NAD), EC 1.1.1.8
   glycerone phosphate + NADH + H+ => sn-glycerol 3-phosphate + NAD+  (cytosol)
   Genes: KZZ20_RS00685

2. Glycerol-3-phosphate acyltransferase (C16:0), EC 2.3.1.15
   sn-glycerol 3-phosphate + a stearoyl-[acp] => a soluble [acyl-carrier protein] + 1-stearoyl-sn-glycerol 3-phosphate  (cytosol)
   Genes: plsY

3. 1-octadecanoyl-sn-glycerol 3-phosphate O-acyltransferase (n-C18:0), EC 2.3.1.51
   1-stearoyl-sn-glycerol 3-phosphate + a stearoyl-[acp] <=> a soluble [acyl-carrier protein] + 1-stearoyl-2-stearoyl-sn-glycerol 3-phosphate  (cytosol)
   Genes: KZZ20_RS07075 or KZZ20_RS07325

4. 1-hexadecanoyl-sn-glycerol 3-phosphate O-acyltransferase (n-C16:0), EC 2.3.1.51
   a palmitoyl-[acp] + 1-palmitoyl-sn-glycerol 3-phosphate <=> a soluble [acyl-carrier protein] + dipalmitoyl phosphatidate  (cytosol)
   Genes: KZZ20_RS07075 or KZZ20_RS07325

5. 1-tetradecanoyl-sn-glycerol 3-phosphate O-acyltransferase (n-C14:0), EC 2.3.1.51
   1-myristoyl-sn-glycerol 3-phosphate + a myristoyl-[acp] <=> a soluble [acyl-carrier protein] + 1,2-dimyristoyl-sn-glycerol 3-phosphate  (cytosol)
   Genes: KZZ20_RS07075 or KZZ20_RS07325

6. Glycerol-3-phosphate acyltransferase (C18:0), EC 2.3.1.15
   sn-glycerol 3-phosphate + a palmitoyl-[acp] <=> a soluble [acyl-carrier protein] + 1-palmitoyl-sn-glycerol 3-phosphate  (cytosol)
   Genes: plsY

7. Glycerol-3-phosphate acyltransferase (C14:0), EC 2.3.1.15
   sn-glycerol 3-phosphate + a myristoyl-[acp] <=> a soluble [acyl-carrier protein] + 1-myristoyl-sn-glycerol 3-phosphate  (cytosol)
   Genes: plsY

8. CDP-diacylglycerol synthetase (n-C14:0), EC 2.7.7.41
   1,2-dimyristoyl-sn-glycerol 3-phosphate + CTP + H+ <=> CDP-1,2-dimyristoylglycerol + diphosphate  (cytosol)
   Genes: KZZ20_RS05275

9. Phosphatidylserine syntase (n-C14:0), EC 2.7.8.8
   CDP-1,2-dimyristoylglycerol + L-serine <=> CMP + phosphatidylserine (1,2-dimyristoyl) + H+  (cytosol)
   Genes: pssA

10. Phosphatidylserine decarboxylase (n-C14:0), EC 4.1.1.65
   phosphatidylserine (1,2-dimyristoyl) + H+ <=> CO2 + 1,2-dimyristoyl-phosphatidyl-ethanolamine  (cytosol)
   Genes: KZZ20_RS05270

11. Phosphatidylglycerol synthase (n-C14:0), EC 2.7.8.5
   CDP-1,2-dimyristoylglycerol + sn-glycerol 3-phosphate => CMP + H+ + diphospatidylglycerol-phosphate C14:0  (cytosol)
   Genes: pgsA

12. Phosphatidylglycerol phosphate phosphatase (n-C14:0), EC 3.1.3.27
   H2O + diphospatidylglycerol-phosphate C14:0 => phosphatidylglycerol (ditetradecanoyl, n-C14:0) + phosphate  (cytosol)
   Genes: KZZ20_RS08350 or KZZ20_RS08265

13. CDP-diacylglycerol synthetase (n-C16:0), EC 2.7.7.41
   dipalmitoyl phosphatidate + CTP + H+ <=> CDP-1,2-dipalmitoylglycerol + diphosphate  (cytosol)
   Genes: KZZ20_RS05275

14. Phosphatidylserine syntase (n-C16:0), EC 2.7.8.8
   CDP-1,2-dipalmitoylglycerol + L-serine <=> CMP + 1,2-dipalmitoyl-phosphatidylserine + H+  (cytosol)
   Genes: pssA

15. Phosphatidylserine decarboxylase (n-C16:0), EC 4.1.1.65
   1,2-dipalmitoyl-phosphatidylserine + H+ <=> CO2 + 1,2-dipalmitoyl-phosphatidyl-ethanolamine  (cytosol)
   Genes: KZZ20_RS05270

16. Phosphatidylglycerol synthase (n-C16:0), EC 2.7.8.5
   CDP-1,2-dipalmitoylglycerol + sn-glycerol 3-phosphate <=> CMP + phosphatidylglycerolphosphate (1,2-di-palmitoyl) + H+  (cytosol)
   Genes: pgsA

17. Phosphatidylglycerol phosphate phosphatase (n-C16:0), EC 3.1.3.27
   phosphatidylglycerolphosphate (1,2-di-palmitoyl) + H2O <=> phosphatidylglycerol (dihexadecanoyl, n-C16:0) + phosphate  (cytosol)
   Genes: KZZ20_RS08350 or KZZ20_RS08265

18. CDP-diacylglycerol synthetase (n-C18:0), EC 2.7.7.41
   1-stearoyl-2-stearoyl-sn-glycerol 3-phosphate + CTP + H+ <=> CDP-1,2-dioctadecanoylglycerol + diphosphate  (cytosol)
   Genes: KZZ20_RS05275

19. Phosphatidylserine syntase (n-C18:0), EC 2.7.8.8
   CDP-1,2-dioctadecanoylglycerol + L-serine <=> CMP + phosphatidylserine (dioctadecanoyl, n-C18:0) + H+  (cytosol)
   Genes: pssA

20. Phosphatidylserine decarboxylase (n-C18:0), EC 4.1.1.65
   phosphatidylserine (dioctadecanoyl, n-C18:0) + H+ <=> CO2 + 1,2-dioctadecanoyl-phosphatidyl-ethanolamine  (cytosol)
   Genes: KZZ20_RS05270

21. Phosphatidylglycerol synthase (n-C18:0), EC 2.7.8.5
   CDP-1,2-dioctadecanoylglycerol + sn-glycerol 3-phosphate <=> CMP + phosphatidylglycerolphosphate (1,2-di-stearoyl) + H+  (cytosol)
   Genes: pgsA

22. Phosphatidylglycerol phosphate phosphatase (n-C18:0), EC 3.1.3.27
   phosphatidylglycerolphosphate (1,2-di-stearoyl) + H2O <=> phosphatidylglycerol (dioctadecanoyl, n-C18:0) + phosphate  (cytosol)
   Genes: KZZ20_RS08350 or KZZ20_RS08265

23. Acyl-phosphate:glycerol-3-phosphate acyltransferase (C18:0), EC 2.3.1.15
   sn-glycerol 3-phosphate + stearoyl-CoA => coenzyme A + 1-stearoyl-sn-glycerol 3-phosphate  (cytosol)
   Genes: plsY

Subsystem: Glycerophospholipid metabolism